A KEGG organism pathway
Organism: Alicyclobacillus acidocaldarius subsp. acidocaldarius Tc-4-1 (Prokaryotes > Bacteria > Bacilli > Alicyclobacillus)
Derived from the reference map by orthology, which does not show that the pathway is active here.

Reaction sequence 1
(1) GTP => Formamidopyrimidine nucleoside triphosphate. GTP + H2O <=> Formamidopyrimidine nucleoside triphosphate (R00428, EC 3.5.4.16). Catalysed by GTP cyclohydrolase IA: folE (TC41_0988), folE (TC41_3163).
(2) Formamidopyrimidine nucleoside triphosphate => 2,5-Diaminopyrimidine nucleoside triphosphate. Formamidopyrimidine nucleoside triphosphate + H2O <=> 2,5-Diaminopyrimidine nucleoside triphosphate + Formate (R05046, EC 3.5.4.16). Catalysed by GTP cyclohydrolase IA: folE.
(3) 2,5-Diaminopyrimidine nucleoside triphosphate <=> 2,5-Diamino-6-(5'-triphosphoryl-3',4'-trihydroxy-2'-oxopentyl)-amino-4-oxopyrimidine (R05048, EC 3.5.4.16). Catalysed by GTP cyclohydrolase IA: folE.
(4) 2,5-Diamino-6-(5'-triphosphoryl-3',4'-trihydroxy-2'-oxopentyl)-amino-4-oxopyrimidine => 7,8-Dihydroneopterin 3'-triphosphate. 7,8-Dihydroneopterin 3'-triphosphate + H2O <=> 2,5-Diamino-6-(5'-triphosphoryl-3',4'-trihydroxy-2'-oxopentyl)-amino-4-oxopyrimidine (R04639, EC 3.5.4.16). Catalysed by GTP cyclohydrolase IA: folE.
(5) 7,8-Dihydroneopterin 3'-triphosphate => 6-Carboxy-5,6,7,8-tetrahydropterin. 7,8-Dihydroneopterin 3'-triphosphate + H2O <=> 6-Carboxy-5,6,7,8-tetrahydropterin + Acetaldehyde + Triphosphate (R09959, EC 4.1.2.50). Catalysed by 6-pyruvoyltetrahydropterin/6-carboxytetrahydropterin synthase: ptpS (TC41_2057).
(6) 6-Carboxy-5,6,7,8-tetrahydropterin => 7-Carboxy-7-carbaguanine. 6-Carboxy-5,6,7,8-tetrahydropterin <=> 7-Carboxy-7-carbaguanine + Ammonia (R10002, EC 4.3.99.3). Catalysed by 7-carboxy-7-deazaguanine synthase: queE (TC41_2058).
(7) 7-Carboxy-7-carbaguanine => 7-Cyano-7-carbaguanine. 2 ATP + Ammonia + 7-Carboxy-7-carbaguanine <=> 2 AMP + 2 Diphosphate + 7-Cyano-7-carbaguanine (R09978, EC 6.3.4.20). Catalysed by 7-cyano-7-deazaguanine synthase: queC (TC41_2659).
(8) 7-Cyano-7-carbaguanine => 7-Aminomethyl-7-carbaguanine. 7-Aminomethyl-7-carbaguanine + 2 NADP+ <=> 7-Cyano-7-carbaguanine + 2 NADPH + 2 H+ (R07605, EC 1.7.1.13). Catalysed by 7-cyano-7-deazaguanine reductase: queF (TC41_2184).

Reaction sequence 2 (genes listed for only part of it)
(1) GTP => Formamidopyrimidine nucleoside triphosphate. Reaction R00428 (folE), as in step 1 of reaction sequence 1.
(2) Formamidopyrimidine nucleoside triphosphate => 2,5-Diaminopyrimidine nucleoside triphosphate. Reaction R05046 (folE), as in step 2 of reaction sequence 1.
(3) 2,5-Diaminopyrimidine nucleoside triphosphate => 2,5-Diamino-6-(5'-triphosphoryl-3',4'-trihydroxy-2'-oxopentyl)-amino-4-oxopyrimidine. Reaction R05048 (folE), as in step 3 of reaction sequence 1.
(4) 2,5-Diamino-6-(5'-triphosphoryl-3',4'-trihydroxy-2'-oxopentyl)-amino-4-oxopyrimidine => 7,8-Dihydroneopterin 3'-triphosphate. Reaction R04639 (folE), as in step 4 of reaction sequence 1.
(5) 7,8-Dihydroneopterin 3'-triphosphate => Dihydroneopterin phosphate. Reaction R04638. No gene is listed for this step.
(6) Dihydroneopterin phosphate => 7,8-Dihydroneopterin. Reaction R04621. No gene is listed for this step.
(7) 7,8-Dihydroneopterin => 6-(Hydroxymethyl)-7,8-dihydropterin. 7,8-Dihydroneopterin <=> Glycolaldehyde + 6-(Hydroxymethyl)-7,8-dihydropterin (R03504, EC 4.1.2.25). Catalysed by 7,8-dihydroneopterin aldolase/epimerase/oxygenase: folB (TC41_0975).
(8) 6-(Hydroxymethyl)-7,8-dihydropterin => 6-Hydroxymethyl-7,8-dihydropterin diphosphate. ATP + 6-(Hydroxymethyl)-7,8-dihydropterin <=> AMP + 6-Hydroxymethyl-7,8-dihydropterin diphosphate (R03503, EC 2.7.6.3). Catalysed by 2-amino-4-hydroxy-6-hydroxymethyldihydropteridine diphosphokinase: folK (TC41_0271).
(9) From the product of step 7: 6-(Hydroxymethyl)-7,8-dihydropterin => Dihydropteroate. 6-(Hydroxymethyl)-7,8-dihydropterin + 4-Aminobenzoate <=> Dihydropteroate + H2O (R03066, EC 2.5.1.15). Catalysed by dihydropteroate synthase: folP (TC41_0270).
(10) From the product of step 8: 6-Hydroxymethyl-7,8-dihydropterin diphosphate => Dihydropteroate. 6-Hydroxymethyl-7,8-dihydropterin diphosphate + 4-Aminobenzoate <=> Diphosphate + Dihydropteroate (R03067, EC 2.5.1.15). Catalysed by dihydropteroate synthase: folP.
(11) Dihydropteroate => Dihydrofolate. ATP + Dihydropteroate + L-Glutamate <=> ADP + Orthophosphate + Dihydrofolate (R02237, EC 6.3.2.12, 6.3.2.17). Catalysed by dihydrofolate synthase / folylpolyglutamate synthase: folC (TC41_1926), TC41_2349.
(12) Dihydrofolate <=> Tetrahydrofolate. Reaction R00936 or R00939. No gene is listed for this step.

Reaction sequence 3 (genes listed for only part of it)
(1) GTP => (8S)-3',8-Cyclo-7,8-dihydroguanosine 5'-triphosphate. GTP + S-Adenosyl-L-methionine + Reduced acceptor <=> (8S)-3',8-Cyclo-7,8-dihydroguanosine 5'-triphosphate + 5'-Deoxyadenosine + L-Methionine + Acceptor (R09394, EC 4.1.99.22). Catalysed by GTP 3',8-cyclase: moaA (TC41_3144).
(2) (8S)-3',8-Cyclo-7,8-dihydroguanosine 5'-triphosphate => Precursor Z. (8S)-3',8-Cyclo-7,8-dihydroguanosine 5'-triphosphate + H2O <=> Precursor Z + Diphosphate (R11372, EC 4.6.1.17). Catalysed by cyclic pyranopterin monophosphate synthase: moaC (TC41_1657).
(3) Precursor Z => Molybdopterin. Precursor Z + 2 Thiocarboxy-[sulfur-carrier protein] <=> Molybdopterin + 2 Sulfur-carrier protein (R09395, EC 2.8.1.12). Catalysed by MoaE-MoaD fusion protein: moaE (TC41_1658).
(4) Molybdopterin => Adenylated molybdopterin. Reaction R09726. No gene is listed for this step.
(5) Adenylated molybdopterin => Molybdoenzyme molybdenum cofactor. Adenylated molybdopterin + Molybdate <=> Molybdoenzyme molybdenum cofactor + AMP + H2O (R09735, EC 2.10.1.1). Catalysed by molybdopterin molybdotransferase: moeA (TC41_2192).

Further reactions
GTP => 2,5-Diamino-6-(5-phospho-D-ribosylamino)pyrimidin-4(3H)-one. GTP + 4 H2O <=> Formate + 2,5-Diamino-6-(5-phospho-D-ribosylamino)pyrimidin-4(3H)-one + 2 Orthophosphate (R00425, EC 3.5.4.25). Catalysed by 3,4-dihydroxy 2-butanone 4-phosphate synthase / GTP cyclohydrolase II: ribBA (TC41_0948).
7,8-Dihydroneopterin 3'-triphosphate => 6-Pyruvoyltetrahydropterin. 7,8-Dihydroneopterin 3'-triphosphate <=> 6-Pyruvoyltetrahydropterin + Triphosphate (R04286, EC 4.2.3.12). Catalysed by 6-pyruvoyltetrahydropterin/6-carboxytetrahydropterin synthase: ptpS.
7,8-Dihydroneopterin => 7,8-Dihydroxanthopterin. 7,8-Dihydroneopterin + Oxygen <=> 7,8-Dihydroxanthopterin + Formate + Glycolaldehyde (R11037, EC 1.13.11.81). Catalysed by 7,8-dihydroneopterin aldolase/epimerase/oxygenase: folB.
7,8-Dihydroneopterin <=> 7,8-Dihydromonapterin (R11073, EC 5.1.99.8). Catalysed by 7,8-dihydroneopterin aldolase/epimerase/oxygenase: folB.
Tetrahydrofolate <=> THF-L-glutamate. ATP + Tetrahydrofolate + L-Glutamate <=> ADP + Orthophosphate + THF-L-glutamate (R00942, EC 6.3.2.17). Catalysed by dihydrofolate synthase / folylpolyglutamate synthase: folC, TC41_2349.
4a-Hydroxytetrahydrobiopterin => Dihydrobiopterin. 4a-Hydroxytetrahydrobiopterin <=> Dihydrobiopterin + H2O (R04734, EC 4.2.1.96). Catalysed by 4a-hydroxytetrahydrobiopterin dehydratase: phhB (TC41_2334).
Molybdoenzyme molybdenum cofactor => Guanylyl molybdenum cofactor. Molybdoenzyme molybdenum cofactor + GTP <=> Guanylyl molybdenum cofactor + Diphosphate (R11581, EC 2.7.7.77). Catalysed by molybdenum cofactor guanylyltransferase: TC41_0501.
Chorismate => 4-Amino-4-deoxychorismate. Chorismate + L-Glutamine <=> 4-Amino-4-deoxychorismate + L-Glutamate (R01716, EC 2.6.1.85). Catalysed by para-aminobenzoate synthetase / 4-amino-4-deoxychorismate lyase: pabBC (TC41_1287).
4-Amino-4-deoxychorismate => 4-Aminobenzoate. 4-Amino-4-deoxychorismate <=> 4-Aminobenzoate + Pyruvate (R05553, EC 4.1.3.38). Catalysed by para-aminobenzoate synthetase / 4-amino-4-deoxychorismate lyase: pabBC.
THF-polyglutamate <=> THF-polyglutamate. ATP + THF-polyglutamate(n) + L-Glutamate <=> ADP + Orthophosphate + THF-polyglutamate(n+1) (R04241, EC 6.3.2.17). Catalysed by dihydrofolate synthase / folylpolyglutamate synthase: folC, TC41_2349.

Name of this pathway: Folate biosynthesis - Alicyclobacillus acidocaldarius subsp. acidocaldarius Tc-4-1
KEGG pathway aad00790
Class: Metabolism > Metabolism of cofactors and vitamins

Modules complete in this genome
PreQ1 biosynthesis, GTP => 7-Aminomethyl-7-deazaguanine (M00988)
